xanthine and xanthosine salvage in an organism or community that the file does not name
Subsystem of Rectum.out.p_ctg.gfa.seq.fa.len.circular.fa.179 (ParkinsonLab/ChickenGIT_modeling), a genome-scale metabolic model of an organism or community that the file does not name. It holds 3 reactions and 1 gene.

- Phosphate + Deoxyguanosine <-> deoxyribose-1-phosphate + Guanine in the cytosol. Deoxyguanosine:orthophosphate ribosyltransferase (EC 2.4.2.2, 2.4.2.4), encoded by Rectum_out_p_ctg_gfa_seq_fa_len_circular_155510_154311.
- Phosphate + Deoxyuridine <-> Uracil + deoxyribose-1-phosphate in the cytosol. deoxyuridine:orthophosphate 2-deoxy-D-ribosyltransferase (EC 2.4.2.2, 2.4.2.4), encoded by Rectum_out_p_ctg_gfa_seq_fa_len_circular_155510_154311.
- Phosphate + Deoxyinosine <-> deoxyribose-1-phosphate + HYXN in the cytosol. Deoxyinosine:orthophosphate ribosyltransferase (EC 2.4.2.2, 2.4.2.4), encoded by Rectum_out_p_ctg_gfa_seq_fa_len_circular_155510_154311.